Glycerolipid metabolism in Saccharomyces cerevisiae S288C
Subsystem of The Consensus Genome-Scale Metabolic Model of Yeast (hongzhonglu/digital_cell_course), a genome-scale metabolic model of Saccharomyces cerevisiae S288C. It holds 136 reactions and 23 genes.

- D-glyceraldehyde + H+ + NADPH -> glycerol + NADP(+) in the cytoplasm. alcohol dehydrogenase (glycerol, NADP) (EC 1.1.1.-, 1.1.1.21), encoded by YPR1 or GRE3. PMID 12210903.
- ATP + glycerone -> ADP + dihydroxyacetone phosphate + H+ in the cytoplasm. dihydroxyacetone kinase (EC 2.7.1.28, 2.7.1.29), encoded by DAK2 or DAK1.
- glycerol 3-phosphate + H2O -> glycerol + phosphate in the cytoplasm. glycerol-3-phosphatase (EC 3.1.3.21), encoded by GPP2 or GPP1.
- 2 H+ + palmitoyl-CoA + glycerol 3-phosphate -> coenzyme A + 1-acyl-sn-glycerol 3-phosphate (16:0) in the endoplasmic reticulum membrane. glycerol-3-phosphate acyltransferase (16:0), ER membrane (EC 2.3.1.15, 2.3.1.42), encoded by SCT1 or GPT2. PMID 22345606. model.S(1281,1000) curated (PR #222)
- palmitoleoyl-CoA(4-) + 1-acyl-sn-glycerol 3-phosphate (16:0) -> coenzyme A + phosphatidate (1-16:0, 2-16:1) in the endoplasmic reticulum membrane. 1-acyl-sn-glycerol-3-phosphate acyltransferase (1-16:0, 2-16:1), ER membrane (EC 2.3.1.23, 2.3.1.51), encoded by ALE1. PMID 22345606.
- oleoyl-CoA + 1-acyl-sn-glycerol 3-phosphate (16:0) -> coenzyme A + phosphatidate (1-16:0, 2-18:1) in the endoplasmic reticulum membrane. 1-acyl-sn-glycerol-3-phosphate acyltransferase (1-16:0, 2-18:1), ER membrane (EC 2.3.1.23, 2.3.1.51), encoded by SLC1 or ALE1. PMID 22345606.
- 2 H+ + palmitoleoyl-CoA(4-) + glycerol 3-phosphate -> coenzyme A + 1-acyl-sn-glycerol 3-phosphate (16:1) in the endoplasmic reticulum membrane. glycerol-3-phosphate acyltransferase (16:1), ER membrane (EC 2.3.1.15, 2.3.1.42), encoded by SCT1 or GPT2. PMID 22345606. model.S(1281,1001) curated (PR #222)
- palmitoleoyl-CoA(4-) + 1-acyl-sn-glycerol 3-phosphate (16:1) -> coenzyme A + phosphatidate (1-16:1, 2-16:1) in the endoplasmic reticulum membrane. 1-acyl-sn-glycerol-3-phosphate acyltransferase (1-16:1, 2-16:1), ER membrane (EC 2.3.1.23, 2.3.1.51), encoded by ALE1. PMID 22345606.
- H2O + phosphatidate (1-16:1, 2-16:1) -> 2 H+ + phosphate + diglyceride (1-16:1, 2-16:1) in the endoplasmic reticulum membrane. PA phosphatase (1-16:1, 2-16:1), ER membrane (EC 3.1.3.4), encoded by PAH1. PMID 22345606. model.S(1281,1038) curated (PR #222)
- palmitoleoyl-CoA(4-) + diglyceride (1-16:1, 2-16:1) -> coenzyme A + triglyceride (1-16:1, 2-16:1, 3-16:1) in the endoplasmic reticulum membrane. diacylglycerol acyltransferase (1-16:1, 2-16:1, 3-16:1), ER membrane (EC 2.3.1.20, 2.3.1.22, 2.3.1.26), encoded by ARE1 or ARE2 or DGA1. PMID 22345606.
- oleoyl-CoA + 1-acyl-sn-glycerol 3-phosphate (16:1) -> coenzyme A + phosphatidate (1-16:1, 2-18:1) in the endoplasmic reticulum membrane. 1-acyl-sn-glycerol-3-phosphate acyltransferase (1-16:1, 2-18:1), ER membrane (EC 2.3.1.23, 2.3.1.51), encoded by SLC1 or ALE1. PMID 22345606.
- 2 H+ + stearoyl-CoA + glycerol 3-phosphate -> coenzyme A + 1-acyl-sn-glycerol 3-phosphate (18:0) in the endoplasmic reticulum membrane. glycerol-3-phosphate acyltransferase (18:0), ER membrane (EC 2.3.1.15, 2.3.1.42), encoded by GPT2. PMID 22345606. model.S(1281,1002) curated (PR #222)
- palmitoleoyl-CoA(4-) + 1-acyl-sn-glycerol 3-phosphate (18:0) -> coenzyme A + phosphatidate (1-18:0, 2-16:1) in the endoplasmic reticulum membrane. 1-acyl-sn-glycerol-3-phosphate acyltransferase (1-18:0, 2-16:1), ER membrane (EC 2.3.1.23, 2.3.1.51), encoded by ALE1. PMID 22345606.
- oleoyl-CoA + 1-acyl-sn-glycerol 3-phosphate (18:0) -> coenzyme A + phosphatidate (1-18:0, 2-18:1) in the endoplasmic reticulum membrane. 1-acyl-sn-glycerol-3-phosphate acyltransferase (1-18:0, 2-18:1), ER membrane (EC 2.3.1.23, 2.3.1.51), encoded by SLC1 or ALE1. PMID 22345606.
- 2 H+ + oleoyl-CoA + glycerol 3-phosphate -> coenzyme A + 1-acyl-sn-glycerol 3-phosphate (18:1) in the endoplasmic reticulum membrane. glycerol-3-phosphate acyltransferase (18:1), ER membrane (EC 2.3.1.15, 2.3.1.42), encoded by GPT2. PMID 22345606. model.S(1281,1003) curated (PR #222)
- palmitoleoyl-CoA(4-) + 1-acyl-sn-glycerol 3-phosphate (18:1) -> coenzyme A + phosphatidate (1-18:1, 2-16:1) in the endoplasmic reticulum membrane. 1-acyl-sn-glycerol-3-phosphate acyltransferase (1-18:1, 2-16:1), ER membrane (EC 2.3.1.23, 2.3.1.51), encoded by ALE1. PMID 22345606.
- oleoyl-CoA + 1-acyl-sn-glycerol 3-phosphate (18:1) -> coenzyme A + phosphatidate (1-18:1, 2-18:1) in the endoplasmic reticulum membrane. 1-acyl-sn-glycerol-3-phosphate acyltransferase (1-18:1, 2-18:1), ER membrane (EC 2.3.1.23, 2.3.1.51), encoded by SLC1 or ALE1. PMID 22345606.
- 2 H+ + palmitoyl-CoA + dihydroxyacetone phosphate -> coenzyme A + acylglycerone phosphate (16:0) in the endoplasmic reticulum membrane. dihydroxyacetone phosphate acyltransferase (16:0), ER membrane (EC 2.3.1.15, 2.3.1.42), encoded by SCT1 or GPT2. PMID 22345606. model.S(1281,1004) curated (PR #222)
- 2 H+ + palmitoleoyl-CoA(4-) + dihydroxyacetone phosphate -> coenzyme A + acylglycerone phosphate (16:1) in the endoplasmic reticulum membrane. dihydroxyacetone phosphate acyltransferase (16:1), ER membrane (EC 2.3.1.15, 2.3.1.42), encoded by SCT1 or GPT2. PMID 22345606. model.S(1281,1005) curated (PR #222)
- 2 H+ + stearoyl-CoA + dihydroxyacetone phosphate -> coenzyme A + acylglycerone phosphate (18:0) in the endoplasmic reticulum membrane. dihydroxyacetone phosphate acyltransferase (18:0), ER membrane (EC 2.3.1.15, 2.3.1.42), encoded by GPT2. PMID 22345606. model.S(1281,1006) curated (PR #222)
- 2 H+ + oleoyl-CoA + dihydroxyacetone phosphate -> coenzyme A + acylglycerone phosphate (18:1) in the endoplasmic reticulum membrane. dihydroxyacetone phosphate acyltransferase (18:1), ER membrane (EC 2.3.1.15, 2.3.1.42), encoded by GPT2. PMID 22345606. model.S(1281,1007) curated (PR #222)
- glycerol 3-phosphate [lipid particle] + 2 H+ [endoplasmic reticulum membrane] + palmitoyl-CoA [lipid particle] -> coenzyme A [lipid particle] + 1-acyl-sn-glycerol 3-phosphate (16:0) [lipid particle]. glycerol-3-phosphate acyltransferase (16:0), lipid particle (EC 2.3.1.15, 2.3.1.42), encoded by GPT2. PMID 22345606. model.S(1281,1008) curated (PR #222)
- oleoyl-CoA + 1-acyl-sn-glycerol 3-phosphate (16:0) -> coenzyme A + phosphatidate (1-16:0, 2-18:1) in the lipid particle. 1-acyl-sn-glycerol-3-phosphate acyltransferase (1-16:0, 2-18:1), lipid particle (EC 2.3.1.51, 3.1.1.3), encoded by SLC1 or TGL4 or TGL5. PMID 22345606.
- glycerol 3-phosphate [lipid particle] + 2 H+ [endoplasmic reticulum membrane] + palmitoleoyl-CoA(4-) [lipid particle] -> coenzyme A [lipid particle] + 1-acyl-sn-glycerol 3-phosphate (16:1) [lipid particle]. glycerol-3-phosphate acyltransferase (16:1), lipid particle (EC 2.3.1.15, 2.3.1.42), encoded by GPT2. PMID 22345606. model.S(1281,1009) curated (PR #222)
- oleoyl-CoA + 1-acyl-sn-glycerol 3-phosphate (16:1) -> coenzyme A + phosphatidate (1-16:1, 2-18:1) in the lipid particle. 1-acyl-sn-glycerol-3-phosphate acyltransferase (1-16:1, 2-18:1), lipid particle (EC 2.3.1.51, 3.1.1.3), encoded by SLC1 or TGL4 or TGL5. PMID 22345606.
- glycerol 3-phosphate [lipid particle] + 2 H+ [endoplasmic reticulum membrane] + stearoyl-CoA [lipid particle] -> coenzyme A [lipid particle] + 1-acyl-sn-glycerol 3-phosphate (18:0) [lipid particle]. glycerol-3-phosphate acyltransferase (18:0), lipid particle (EC 2.3.1.15, 2.3.1.42), encoded by GPT2. PMID 22345606. model.S(1281,1010) curated (PR #222)
- oleoyl-CoA + 1-acyl-sn-glycerol 3-phosphate (18:0) -> coenzyme A + phosphatidate (1-18:0, 2-18:1) in the lipid particle. 1-acyl-sn-glycerol-3-phosphate acyltransferase (1-18:0, 2-18:1), lipid particle (EC 2.3.1.51, 3.1.1.3), encoded by SLC1 or TGL4 or TGL5. PMID 22345606.
- glycerol 3-phosphate [lipid particle] + 2 H+ [endoplasmic reticulum membrane] + oleoyl-CoA [lipid particle] -> coenzyme A [lipid particle] + 1-acyl-sn-glycerol 3-phosphate (18:1) [lipid particle]. glycerol-3-phosphate acyltransferase (18:1), lipid particle (EC 2.3.1.15, 2.3.1.42), encoded by GPT2. PMID 22345606. model.S(1281,1011) curated (PR #222)
- oleoyl-CoA + 1-acyl-sn-glycerol 3-phosphate (18:1) -> coenzyme A + phosphatidate (1-18:1, 2-18:1) in the lipid particle. 1-acyl-sn-glycerol-3-phosphate acyltransferase (1-18:1, 2-18:1), lipid particle (EC 2.3.1.51, 3.1.1.3), encoded by SLC1 or TGL4 or TGL5. PMID 22345606.
- dihydroxyacetone phosphate + 2 H+ + palmitoyl-CoA -> coenzyme A + acylglycerone phosphate (16:0) in the lipid particle. dihydroxyacetone phosphate acyltransferase (16:0), lipid particle (EC 2.3.1.15, 2.3.1.42), encoded by GPT2. PMID 22345606. model.S(605,1012) curated (PR #222)
- dihydroxyacetone phosphate + 2 H+ + palmitoleoyl-CoA(4-) -> coenzyme A + acylglycerone phosphate (16:1) in the lipid particle. dihydroxyacetone phosphate acyltransferase (16:1), lipid particle (EC 2.3.1.15, 2.3.1.42), encoded by GPT2. PMID 22345606. model.S(605,1013) curated (PR #222)
- dihydroxyacetone phosphate + 2 H+ + stearoyl-CoA -> coenzyme A + acylglycerone phosphate (18:0) in the lipid particle. dihydroxyacetone phosphate acyltransferase (18:0), lipid particle (EC 2.3.1.15, 2.3.1.42), encoded by GPT2. PMID 22345606. model.S(605,1014) curated (PR #222)
- dihydroxyacetone phosphate + 2 H+ + oleoyl-CoA -> coenzyme A + acylglycerone phosphate (18:1) in the lipid particle. dihydroxyacetone phosphate acyltransferase (18:1), lipid particle (EC 2.3.1.15, 2.3.1.42), encoded by GPT2. PMID 22345606. model.S(605,1015) curated (PR #222)
- H2O + 1-acyl-sn-glycerol 3-phosphate (16:0) -> phosphate + 2 H+ + 1-monoglyceride (16:0) in the vacuolar membrane. lysoPA phosphatase (16:0), vacuolar membrane (EC 3.1.3.4, 3.1.3.81), encoded by DPP1. PMID 22345606. model.S(1658,1918) curated (PR #222)
- H2O + 1-acyl-sn-glycerol 3-phosphate (16:1) -> phosphate + 2 H+ + 1-monoglyceride (16:1) in the vacuolar membrane. lysoPA phosphatase (16:1), vacuolar membrane (EC 3.1.3.4, 3.1.3.81), encoded by DPP1. PMID 22345606. model.S(1658,1919) curated (PR #222)
- H2O + 1-acyl-sn-glycerol 3-phosphate (18:0) -> phosphate + 2 H+ + 1-monoglyceride (18:0) in the vacuolar membrane. lysoPA phosphatase (18:0), vacuolar membrane (EC 3.1.3.4, 3.1.3.81), encoded by DPP1. PMID 22345606. model.S(1658,1920) curated (PR #222)
- H2O + 1-acyl-sn-glycerol 3-phosphate (18:1) -> phosphate + 2 H+ + 1-monoglyceride (18:1) in the vacuolar membrane. lysoPA phosphatase (18:1), vacuolar membrane (EC 3.1.3.4, 3.1.3.81), encoded by DPP1. PMID 22345606. model.S(1658,1921) curated (PR #222)
- triglyceride (1-16:0, 2-16:1, 3-16:0) + H2O -> H+ + palmitate + diglyceride (1-16:0, 2-16:1) in the lipid particle. TAG lipase (1-16:0, 2-16:1, 3-16:0), lipid particle (EC 3.1.1.-, 3.1.1.3), encoded by LDH1 or TGL4 or TGL3 or TGL5 or ATG15. PMID 22345606.
- diglyceride (1-16:0, 2-16:1) + H2O -> H+ + palmitoleate + 1-monoglyceride (16:0) in the lipid particle. DAG lipase (1-16:0, 2-16:1), lipid particle (EC 3.1.1.3), encoded by TGL3. PMID 22345606.
- H2O + 1-monoglyceride (16:0) -> H+ + palmitate + glycerol in the lipid particle. MAG lipase (1-16:0), lipid particle (EC 3.1.1.23), encoded by YJU3. PMID 22345606.
- triglyceride (1-16:0, 2-16:1, 3-16:1) + H2O -> H+ + palmitoleate + diglyceride (1-16:0, 2-16:1) in the lipid particle. TAG lipase (1-16:0, 2-16:1, 3-16:1), lipid particle (EC 3.1.1.-, 3.1.1.3), encoded by LDH1 or TGL4 or TGL3 or TGL5. PMID 22345606.
- triglyceride (1-16:0, 2-16:1, 3-18:0) + H2O -> H+ + stearate + diglyceride (1-16:0, 2-16:1) in the lipid particle. TAG lipase (1-16:0, 2-16:1, 3-18:0), lipid particle (EC 3.1.1.-, 3.1.1.3), encoded by LDH1 or TGL4 or TGL3 or TGL5. PMID 22345606.
- triglyceride (1-16:0, 2-16:1, 3-18:1) + H2O -> H+ + oleate + diglyceride (1-16:0, 2-16:1) in the lipid particle. TAG lipase (1-16:0, 2-16:1, 3-18:1), lipid particle (EC 3.1.1.-, 3.1.1.3), encoded by LDH1 or TGL4 or TGL3 or TGL5. PMID 22345606.
- triglyceride (1-16:1, 2-16:1, 3-16:0) + H2O -> H+ + palmitate + diglyceride (1-16:1, 2-16:1) in the lipid particle. TAG lipase (1-16:1, 2-16:1, 3-16:0), lipid particle (EC 3.1.1.-, 3.1.1.3), encoded by LDH1 or TGL4 or TGL3 or TGL5. PMID 22345606.
- diglyceride (1-16:1, 2-16:1) + H2O -> H+ + palmitoleate + 1-monoglyceride (16:1) in the lipid particle. DAG lipase (1-16:1, 2-16:1), lipid particle (EC 3.1.1.3), encoded by ATG15 or TGL3. PMID 22345606.
- H2O + 1-monoglyceride (16:1) -> H+ + palmitoleate + glycerol in the lipid particle. MAG lipase (1-16:1), lipid particle (EC 3.1.1.23), encoded by YJU3. PMID 22345606.
- triglyceride (1-16:1, 2-16:1, 3-16:1) + H2O -> H+ + palmitoleate + diglyceride (1-16:1, 2-16:1) in the lipid particle. TAG lipase (1-16:1, 2-16:1, 3-16:1), lipid particle (EC 3.1.1.-, 3.1.1.3), encoded by LDH1 or TGL4 or TGL3 or TGL5. PMID 22345606.
- triglyceride (1-16:1, 2-16:1, 3-18:0) + H2O -> H+ + stearate + diglyceride (1-16:1, 2-16:1) in the lipid particle. TAG lipase (1-16:1, 2-16:1, 3-18:0), lipid particle (EC 3.1.1.-, 3.1.1.3), encoded by LDH1 or TGL4 or TGL3 or TGL5. PMID 22345606.
- triglyceride (1-16:1, 2-16:1, 3-18:1) + H2O -> H+ + oleate + diglyceride (1-16:1, 2-16:1) in the lipid particle. TAG lipase (1-16:1, 2-16:1, 3-18:1), lipid particle (EC 3.1.1.-, 3.1.1.3), encoded by LDH1 or TGL4 or TGL3 or TGL5. PMID 22345606.
- triglyceride (1-18:0, 2-16:1, 3-16:0) + H2O -> H+ + palmitate + diglyceride (1-18:0, 2-16:1) in the lipid particle. TAG lipase (1-18:0, 2-16:1, 3-16:0), lipid particle (EC 3.1.1.-, 3.1.1.3), encoded by LDH1 or TGL4 or TGL3 or TGL5. PMID 22345606.
- diglyceride (1-18:0, 2-16:1) + H2O -> H+ + palmitoleate + 1-monoglyceride (18:0) in the lipid particle. DAG lipase (1-18:0, 2-16:1), lipid particle (EC 3.1.1.3), encoded by TGL3. PMID 22345606.
- H2O + 1-monoglyceride (18:0) -> H+ + stearate + glycerol in the lipid particle. MAG lipase (1-18:0), lipid particle (EC 3.1.1.23), encoded by YJU3. PMID 22345606.
- triglyceride (1-18:0, 2-16:1, 3-16:1) + H2O -> H+ + palmitoleate + diglyceride (1-18:0, 2-16:1) in the lipid particle. TAG lipase (1-18:0, 2-16:1, 3-16:1), lipid particle (EC 3.1.1.-, 3.1.1.3), encoded by LDH1 or TGL4 or TGL3 or TGL5. PMID 22345606.
- triglyceride (1-18:0, 2-16:1, 3-18:0) + H2O -> H+ + stearate + diglyceride (1-18:0, 2-16:1) in the lipid particle. TAG lipase (1-18:0, 2-16:1, 3-18:0), lipid particle (EC 3.1.1.-, 3.1.1.3), encoded by LDH1 or TGL4 or TGL3 or TGL5. PMID 22345606.
- triglyceride (1-18:0, 2-16:1, 3-18:1) + H2O -> H+ + oleate + diglyceride (1-18:0, 2-16:1) in the lipid particle. TAG lipase (1-18:0, 2-16:1, 3-18:1), lipid particle (EC 3.1.1.-, 3.1.1.3), encoded by LDH1 or TGL4 or TGL3 or TGL5. PMID 22345606.
- triglyceride (1-18:1, 2-16:1, 3-16:0) + H2O -> H+ + palmitate + diglyceride (1-18:1, 2-16:1) in the lipid particle. TAG lipase (1-18:1, 2-16:1, 3-16:0), lipid particle (EC 3.1.1.-, 3.1.1.3), encoded by LDH1 or TGL4 or TGL3 or TGL5. PMID 22345606.
- diglyceride (1-18:1, 2-16:1) + H2O -> H+ + palmitoleate + 1-monoglyceride (18:1) in the lipid particle. DAG lipase (1-18:1, 2-16:1), lipid particle (EC 3.1.1.3), encoded by TGL3. PMID 22345606.
- H2O + 1-monoglyceride (18:1) -> H+ + oleate + glycerol in the lipid particle. MAG lipase (1-18:1), lipid particle (EC 3.1.1.23), encoded by YJU3. PMID 22345606.
- triglyceride (1-18:1, 2-16:1, 3-16:1) + H2O -> H+ + palmitoleate + diglyceride (1-18:1, 2-16:1) in the lipid particle. TAG lipase (1-18:1, 2-16:1, 3-16:1), lipid particle (EC 3.1.1.-, 3.1.1.3), encoded by LDH1 or TGL4 or TGL3 or TGL5. PMID 22345606.
- triglyceride (1-18:1, 2-16:1, 3-18:0) + H2O -> H+ + stearate + diglyceride (1-18:1, 2-16:1) in the lipid particle. TAG lipase (1-18:1, 2-16:1, 3-18:0), lipid particle (EC 3.1.1.-, 3.1.1.3), encoded by LDH1 or TGL4 or TGL3 or TGL5. PMID 22345606.
- triglyceride (1-18:1, 2-16:1, 3-18:1) + H2O -> H+ + oleate + diglyceride (1-18:1, 2-16:1) in the lipid particle. TAG lipase (1-18:1, 2-16:1, 3-18:1), lipid particle (EC 3.1.1.-, 3.1.1.3), encoded by LDH1 or TGL4 or TGL3 or TGL5. PMID 22345606.
- triglyceride (1-16:0, 2-18:1, 3-16:0) + H2O -> H+ + palmitate + diglyceride (1-16:0, 2-18:1) in the lipid particle. TAG lipase (1-16:0, 2-18:1, 3-16:0), lipid particle (EC 3.1.1.-, 3.1.1.3), encoded by LDH1 or TGL4 or TGL3 or TGL5. PMID 22345606.
- diglyceride (1-16:0, 2-18:1) + H2O -> H+ + oleate + 1-monoglyceride (16:0) in the lipid particle. DAG lipase (1-16:0, 2-18:1), lipid particle (EC 3.1.1.3), encoded by TGL3. PMID 22345606.
- triglyceride (1-16:0, 2-18:1, 3-16:1) + H2O -> H+ + palmitoleate + diglyceride (1-16:0, 2-18:1) in the lipid particle. TAG lipase (1-16:0, 2-18:1, 3-16:1), lipid particle (EC 3.1.1.-, 3.1.1.3), encoded by LDH1 or TGL4 or TGL3 or TGL5. PMID 22345606.
- triglyceride (1-16:0, 2-18:1, 3-18:0) + H2O -> H+ + stearate + diglyceride (1-16:0, 2-18:1) in the lipid particle. TAG lipase (1-16:0, 2-18:1, 3-18:0), lipid particle (EC 3.1.1.-, 3.1.1.3), encoded by LDH1 or TGL4 or TGL3 or TGL5. PMID 22345606.
- triglyceride (1-16:0, 2-18:1, 3-18:1) + H2O -> H+ + oleate + diglyceride (1-16:0, 2-18:1) in the lipid particle. TAG lipase (1-16:0, 2-18:1, 3-18:1), lipid particle (EC 3.1.1.-, 3.1.1.3), encoded by LDH1 or TGL4 or TGL3 or TGL5. PMID 22345606.
- triglyceride (1-16:1, 2-18:1, 3-16:0) + H2O -> H+ + palmitate + diglyceride (1-16:1, 2-18:1) in the lipid particle. TAG lipase (1-16:1, 2-18:1, 3-16:0), lipid particle (EC 3.1.1.-, 3.1.1.3), encoded by LDH1 or TGL4 or TGL3 or TGL5. PMID 22345606.
- diglyceride (1-16:1, 2-18:1) + H2O -> H+ + oleate + 1-monoglyceride (16:1) in the lipid particle. DAG lipase (1-16:1, 2-18:1), lipid particle (EC 3.1.1.3), encoded by TGL3. PMID 22345606.
- triglyceride (1-16:1, 2-18:1, 3-16:1) + H2O -> H+ + palmitoleate + diglyceride (1-16:1, 2-18:1) in the lipid particle. TAG lipase (1-16:1, 2-18:1, 3-16:1), lipid particle (EC 3.1.1.-, 3.1.1.3), encoded by LDH1 or TGL4 or TGL3 or TGL5. PMID 22345606.
- triglyceride (1-16:1, 2-18:1, 3-18:0) + H2O -> H+ + stearate + diglyceride (1-16:1, 2-18:1) in the lipid particle. TAG lipase (1-16:1, 2-18:1, 3-18:0), lipid particle (EC 3.1.1.-, 3.1.1.3), encoded by LDH1 or TGL4 or TGL3 or TGL5. PMID 22345606.
- triglyceride (1-16:1, 2-18:1, 3-18:1) + H2O -> H+ + oleate + diglyceride (1-16:1, 2-18:1) in the lipid particle. TAG lipase (1-16:1, 2-18:1, 3-18:1), lipid particle (EC 3.1.1.-, 3.1.1.3), encoded by LDH1 or TGL4 or TGL3 or TGL5. PMID 22345606.
- triglyceride (1-18:0, 2-18:1, 3-16:0) + H2O -> H+ + palmitate + diglyceride (1-18:0, 2-18:1) in the lipid particle. TAG lipase (1-18:0, 2-18:1, 3-16:0), lipid particle (EC 3.1.1.-, 3.1.1.3), encoded by LDH1 or TGL4 or TGL3 or TGL5. PMID 22345606.
- diglyceride (1-18:0, 2-18:1) + H2O -> H+ + oleate + 1-monoglyceride (18:0) in the lipid particle. DAG lipase (1-18:0, 2-18:1), lipid particle (EC 3.1.1.3), encoded by TGL3. PMID 22345606.
- triglyceride (1-18:0, 2-18:1, 3-16:1) + H2O -> H+ + palmitoleate + diglyceride (1-18:0, 2-18:1) in the lipid particle. TAG lipase (1-18:0, 2-18:1, 3-16:1), lipid particle (EC 3.1.1.-, 3.1.1.3), encoded by LDH1 or TGL4 or TGL3 or TGL5. PMID 22345606.
- triglyceride (1-18:0, 2-18:1, 3-18:0) + H2O -> H+ + stearate + diglyceride (1-18:0, 2-18:1) in the lipid particle. TAG lipase (1-18:0, 2-18:1, 3-18:0), lipid particle (EC 3.1.1.-, 3.1.1.3), encoded by LDH1 or TGL4 or TGL3 or TGL5. PMID 22345606.
- triglyceride (1-18:0, 2-18:1, 3-18:1) + H2O -> H+ + oleate + diglyceride (1-18:0, 2-18:1) in the lipid particle. TAG lipase (1-18:0, 2-18:1, 3-18:1), lipid particle (EC 3.1.1.-, 3.1.1.3), encoded by LDH1 or TGL4 or TGL3 or TGL5. PMID 22345606.
- triglyceride (1-18:1, 2-18:1, 3-16:0) + H2O -> H+ + palmitate + diglyceride (1-18:1, 2-18:1) in the lipid particle. TAG lipase (1-18:1, 2-18:1, 3-16:0), lipid particle (EC 3.1.1.-, 3.1.1.3), encoded by LDH1 or TGL4 or TGL3 or TGL5. PMID 22345606.
- diglyceride (1-18:1, 2-18:1) + H2O -> H+ + oleate + 1-monoglyceride (18:1) in the lipid particle. DAG lipase (1-18:1, 2-18:1), lipid particle (EC 3.1.1.3), encoded by TGL3. PMID 22345606.
- triglyceride (1-18:1, 2-18:1, 3-16:1) + H2O -> H+ + palmitoleate + diglyceride (1-18:1, 2-18:1) in the lipid particle. TAG lipase (1-18:1, 2-18:1, 3-16:1), lipid particle (EC 3.1.1.-, 3.1.1.3), encoded by LDH1 or TGL4 or TGL3 or TGL5. PMID 22345606.
- triglyceride (1-18:1, 2-18:1, 3-18:0) + H2O -> H+ + stearate + diglyceride (1-18:1, 2-18:1) in the lipid particle. TAG lipase (1-18:1, 2-18:1, 3-18:0), lipid particle (EC 3.1.1.-, 3.1.1.3), encoded by LDH1 or TGL4 or TGL3 or TGL5. PMID 22345606.
- triglyceride (1-18:1, 2-18:1, 3-18:1) + H2O -> H+ + oleate + diglyceride (1-18:1, 2-18:1) in the lipid particle. TAG lipase (1-18:1, 2-18:1, 3-18:1), lipid particle (EC 3.1.1.-, 3.1.1.3), encoded by LDH1 or TGL4 or TGL3 or TGL5. PMID 22345606.
- H2O + phosphatidylcholine (1-16:0, 2-16:1) -> H+ + palmitoleate + 1-acylglycerophosphocholine (16:0) in the lipid particle. PC phospholipase A2 (1-16:0, 2-16:1), lipid particle (EC 3.1.1.3), encoded by TGL4. PMID 22345606.
- H2O + phosphatidylcholine (1-16:1, 2-16:1) -> H+ + palmitoleate + 1-acylglycerophosphocholine (16:1) in the lipid particle. PC phospholipase A2 (1-16:1, 2-16:1), lipid particle (EC 3.1.1.3), encoded by TGL4. PMID 22345606.
- H2O + phosphatidylcholine (1-18:0, 2-16:1) -> H+ + palmitoleate + 1-acylglycerophosphocholine (18:0) in the lipid particle. PC phospholipase A2 (1-18:0, 2-16:1), lipid particle (EC 3.1.1.3), encoded by TGL4. PMID 22345606.
- H2O + phosphatidylcholine (1-18:1, 2-16:1) -> H+ + palmitoleate + 1-acylglycerophosphocholine (18:1) in the lipid particle. PC phospholipase A2 (1-18:1, 2-16:1), lipid particle (EC 3.1.1.3), encoded by TGL4. PMID 22345606.
- H2O + phosphatidylcholine (1-16:0, 2-18:1) -> H+ + oleate + 1-acylglycerophosphocholine (16:0) in the lipid particle. PC phospholipase A2 (1-16:0, 2-18:1), lipid particle (EC 3.1.1.3), encoded by TGL4. PMID 22345606.
- H2O + phosphatidylcholine (1-16:1, 2-18:1) -> H+ + oleate + 1-acylglycerophosphocholine (16:1) in the lipid particle. PC phospholipase A2 (1-16:1, 2-18:1), lipid particle (EC 3.1.1.3), encoded by TGL4. PMID 22345606.
- H2O + phosphatidylcholine (1-18:0, 2-18:1) -> H+ + oleate + 1-acylglycerophosphocholine (18:0) in the lipid particle. PC phospholipase A2 (1-18:0, 2-18:1), lipid particle (EC 3.1.1.3), encoded by TGL4. PMID 22345606.
- H2O + phosphatidylcholine (1-18:1, 2-18:1) -> H+ + oleate + 1-acylglycerophosphocholine (18:1) in the lipid particle. PC phospholipase A2 (1-18:1, 2-18:1), lipid particle (EC 3.1.1.3), encoded by TGL4. PMID 22345606.
- H2O + phosphatidylethanolamine (1-16:0, 2-16:1) -> H+ + palmitoleate + 1-acylglycerophosphoethanolamine (16:0) in the lipid particle. PE phospholipase A2 (1-16:0, 2-16:1), lipid particle (EC 3.1.1.3), encoded by TGL4. PMID 22345606.
- oleoyl-CoA + 1-acylglycerophosphoethanolamine (16:0) -> coenzyme A + phosphatidylethanolamine (1-16:0, 2-18:1) in the lipid particle. lysoPE (1-16:0) oleoyl-CoA acyltransferase, lipid particle (EC 3.1.1.3), encoded by TGL3. PMID 20016004.
- H2O + phosphatidylethanolamine (1-16:0, 2-18:1) -> H+ + oleate + 1-acylglycerophosphoethanolamine (16:0) in the lipid particle. PE phospholipase A2 (1-16:0, 2-18:1), lipid particle (EC 3.1.1.3), encoded by TGL4. PMID 22345606.
- H2O + phosphatidylethanolamine (1-16:1, 2-16:1) -> H+ + palmitoleate + 1-acylglycerophosphoethanolamine (16:1) in the lipid particle. PE phospholipase A2 (1-16:1, 2-16:1), lipid particle (EC 3.1.1.3), encoded by TGL4. PMID 22345606.
- oleoyl-CoA + 1-acylglycerophosphoethanolamine (16:1) -> coenzyme A + phosphatidylethanolamine (1-16:1, 2-18:1) in the lipid particle. lysoPE (1-16:1) oleoyl-CoA acyltransferase, lipid particle (EC 3.1.1.3), encoded by TGL3. PMID 20016004.
- H2O + phosphatidylethanolamine (1-16:1, 2-18:1) -> H+ + oleate + 1-acylglycerophosphoethanolamine (16:1) in the lipid particle. PE phospholipase A2 (1-16:1, 2-18:1), lipid particle (EC 3.1.1.3), encoded by TGL4. PMID 22345606.
- H2O + phosphatidylethanolamine (1-18:0, 2-16:1) -> H+ + palmitoleate + 1-acylglycerophosphoethanolamine (18:0) in the lipid particle. PE phospholipase A2 (1-18:0, 2-16:1), lipid particle (EC 3.1.1.3), encoded by TGL4. PMID 22345606.
- oleoyl-CoA + 1-acylglycerophosphoethanolamine (18:0) -> coenzyme A + phosphatidylethanolamine (1-18:0, 2-18:1) in the lipid particle. lysoPE (1-18:0) oleoyl-CoA acyltransferase, lipid particle (EC 3.1.1.3), encoded by TGL3. PMID 20016004.
- H2O + phosphatidylethanolamine (1-18:0, 2-18:1) -> H+ + oleate + 1-acylglycerophosphoethanolamine (18:0) in the lipid particle. PE phospholipase A2 (1-18:0, 2-18:1), lipid particle (EC 3.1.1.3), encoded by TGL4. PMID 22345606.
- H2O + phosphatidylethanolamine (1-18:1, 2-16:1) -> H+ + palmitoleate + 1-acylglycerophosphoethanolamine (18:1) in the lipid particle. PE phospholipase A2 (1-18:1, 2-16:1), lipid particle (EC 3.1.1.3), encoded by TGL4. PMID 22345606.
- oleoyl-CoA + 1-acylglycerophosphoethanolamine (18:1) -> coenzyme A + phosphatidylethanolamine (1-18:1, 2-18:1) in the lipid particle. lysoPE (1-18:1) oleoyl-CoA acyltransferase, lipid particle (EC 3.1.1.3), encoded by TGL3. PMID 20016004.
- H2O + phosphatidylethanolamine (1-18:1, 2-18:1) -> H+ + oleate + 1-acylglycerophosphoethanolamine (18:1) in the lipid particle. PE phospholipase A2 (1-18:1, 2-18:1), lipid particle (EC 3.1.1.3), encoded by TGL4. PMID 22345606.
- phosphatidate (1-16:0, 2-16:1) + H+ + ATP <-> ADP + 1,2-diacylglycerol 3-diphosphate (1-16:0, 2-16:1) in the Golgi membrane. PA kinase (1-16:0, 2-16:1), Golgi membrane, no gene assigned. model.S(1640,2934) curated (PR #222)
- phosphatidate (1-16:1, 2-16:1) + H+ + ATP <-> ADP + 1,2-diacylglycerol 3-diphosphate (1-16:1, 2-16:1) in the Golgi membrane. PA kinase (1-16:1, 2-16:1), Golgi membrane, no gene assigned. model.S(1640,2935) curated (PR #222)
- phosphatidate (1-18:0, 2-16:1) + H+ + ATP <-> ADP + 1,2-diacylglycerol 3-diphosphate (1-18:0, 2-16:1) in the Golgi membrane. PA kinase (1-18:0, 2-16:1), Golgi membrane, no gene assigned. model.S(1640,2936) curated (PR #222)
- phosphatidate (1-18:1, 2-16:1) + H+ + ATP <-> ADP + 1,2-diacylglycerol 3-diphosphate (1-18:1, 2-16:1) in the Golgi membrane. PA kinase (1-18:1, 2-16:1), Golgi membrane, no gene assigned. model.S(1640,2937) curated (PR #222)
- phosphatidate (1-16:0, 2-18:1) + H+ + ATP <-> ADP + 1,2-diacylglycerol 3-diphosphate (1-16:0, 2-18:1) in the Golgi membrane. PA kinase (1-16:0, 2-18:1), Golgi membrane, no gene assigned. model.S(1640,2938) curated (PR #222)
- phosphatidate (1-16:1, 2-18:1) + H+ + ATP <-> ADP + 1,2-diacylglycerol 3-diphosphate (1-16:1, 2-18:1) in the Golgi membrane. PA kinase (1-16:1, 2-18:1), Golgi membrane, no gene assigned. model.S(1640,2939) curated (PR #222)
- phosphatidate (1-18:0, 2-18:1) + H+ + ATP <-> ADP + 1,2-diacylglycerol 3-diphosphate (1-18:0, 2-18:1) in the Golgi membrane. PA kinase (1-18:0, 2-18:1), Golgi membrane, no gene assigned. model.S(1640,2940) curated (PR #222)
- phosphatidate (1-18:1, 2-18:1) + H+ + ATP <-> ADP + 1,2-diacylglycerol 3-diphosphate (1-18:1, 2-18:1) in the Golgi membrane. PA kinase (1-18:1, 2-18:1), Golgi membrane, no gene assigned. model.S(1640,2941) curated (PR #222)
- Acyl-CoA + 1-acyl-sn-glycerol 3-phosphate <-> coenzyme A + 1,2-diacyl-sn-glycerol 3-phosphate in the endoplasmic reticulum. acyl-CoA:sn-glycerol-3-phosphate 1-O-acyltransferase (EC 2.3.1.51), encoded by ICT1 or LOA1. added after new annotation (PR #142)
- H2O + glycerol 2-phosphate(2-) -> glycerol + phosphate in the cytoplasm. Glycerol-2-phosphate phosphohydrolase (EC 3.1.3.19), no gene assigned. added after the Biolog update (PR #149); rhea:13105;glycerol 2-phosphate(2-)_P Source
- H2O + glycerol 1-phosphate -> glycerol + phosphate in the cytoplasm. glycerol-1-phosphate phosphohydrolase, encoded by GPP1 or GPP2. added after the Biolog update (PR #149); glycerol 1-phosphate_P Source
- phosphatidate (1-16:0, 2-16:1) + H2O -> phosphate + diglyceride (1-16:0, 2-16:1) + 2 H+ in the vacuolar membrane. PA phosphatase (1-16:0, 2-16:1), vacuolar membrane (EC 3.1.3.4, 3.1.3.81), encoded by DPP1. PMID 22345606. model.S(1658,1044) curated (PR #222)
- H2O + phosphatidate (1-16:0, 2-18:1) -> phosphate + diglyceride (1-16:0, 2-18:1) + 2 H+ in the vacuolar membrane. PA phosphatase (1-16:0, 2-18:1), vacuolar membrane (EC 3.1.3.4, 3.1.3.81), encoded by DPP1. PMID 22345606. model.S(1658,1045) curated (PR #222)
- H2O + phosphatidate (1-16:1, 2-16:1) -> phosphate + diglyceride (1-16:1, 2-16:1) + 2 H+ in the vacuolar membrane. PA phosphatase (1-16:1, 2-16:1), vacuolar membrane (EC 3.1.3.4, 3.1.3.81), encoded by DPP1. PMID 22345606. model.S(1658,1046) curated (PR #222)
- H2O + phosphatidate (1-16:1, 2-18:1) -> phosphate + diglyceride (1-16:1, 2-18:1) + 2 H+ in the vacuolar membrane. PA phosphatase (1-16:1, 2-18:1), vacuolar membrane (EC 3.1.3.4, 3.1.3.81), encoded by DPP1. PMID 22345606. model.S(1658,1047) curated (PR #222)
- H2O + phosphatidate (1-18:0, 2-16:1) -> phosphate + diglyceride (1-18:0, 2-16:1) + 2 H+ in the vacuolar membrane. PA phosphatase (1-18:0, 2-16:1), vacuolar membrane (EC 3.1.3.4, 3.1.3.81), encoded by DPP1. PMID 22345606. model.S(1658,1048) curated (PR #222)
- H2O + phosphatidate (1-18:0, 2-18:1) -> phosphate + diglyceride (1-18:0, 2-18:1) + 2 H+ in the vacuolar membrane. PA phosphatase (1-18:0, 2-18:1), vacuolar membrane (EC 3.1.3.4, 3.1.3.81), encoded by DPP1. PMID 22345606. model.S(1658,1049) curated (PR #222)
- H2O + phosphatidate (1-18:1, 2-16:1) -> phosphate + diglyceride (1-18:1, 2-16:1) + 2 H+ in the vacuolar membrane. PA phosphatase (1-18:1, 2-16:1), vacuolar membrane (EC 3.1.3.4, 3.1.3.81), encoded by DPP1. PMID 22345606. model.S(1658,1050) curated (PR #222)
- H2O + phosphatidate (1-18:1, 2-18:1) -> phosphate + diglyceride (1-18:1, 2-18:1) + 2 H+ in the vacuolar membrane. PA phosphatase (1-18:1, 2-18:1), vacuolar membrane (EC 3.1.3.4, 3.1.3.81), encoded by DPP1. PMID 22345606. model.S(1658,1051) curated (PR #222)
- H2O + 1,2-diacylglycerol 3-diphosphate (1-16:0, 2-16:1) -> phosphatidate (1-16:0, 2-16:1) + phosphate + 2 H+ in the vacuolar membrane. DGPP phosphatase (1-16:0, 2-16:1), vacuolar membrane (EC 3.1.3.4, 3.1.3.81), encoded by DPP1. PMID 22345606. model.S(1658,1898) curated (PR #222)
- phosphatidate (1-16:0, 2-16:1) + H+ + ATP <-> ADP + 1,2-diacylglycerol 3-diphosphate (1-16:0, 2-16:1) in the vacuolar membrane. PA kinase (1-16:0, 2-16:1), vacuolar membrane, no gene assigned. model.S(1658,2942) curated (PR #222)
- H2O + 1,2-diacylglycerol 3-diphosphate (1-16:1, 2-16:1) -> phosphate + phosphatidate (1-16:1, 2-16:1) + 2 H+ in the vacuolar membrane. DGPP phosphatase (1-16:1, 2-16:1), vacuolar membrane (EC 3.1.3.4, 3.1.3.81), encoded by DPP1. PMID 22345606. model.S(1658,1899) curated (PR #222)
- phosphatidate (1-16:1, 2-16:1) + H+ + ATP <-> ADP + 1,2-diacylglycerol 3-diphosphate (1-16:1, 2-16:1) in the vacuolar membrane. PA kinase (1-16:1, 2-16:1), vacuolar membrane, no gene assigned. model.S(1658,2943) curated (PR #222)
- H2O + 1,2-diacylglycerol 3-diphosphate (1-18:0, 2-16:1) -> phosphate + phosphatidate (1-18:0, 2-16:1) + 2 H+ in the vacuolar membrane. DGPP phosphatase (1-18:0, 2-16:1), vacuolar membrane (EC 3.1.3.4, 3.1.3.81), encoded by DPP1. PMID 22345606. model.S(1658,1900) curated (PR #222)
- phosphatidate (1-18:0, 2-16:1) + H+ + ATP <-> ADP + 1,2-diacylglycerol 3-diphosphate (1-18:0, 2-16:1) in the vacuolar membrane. PA kinase (1-18:0, 2-16:1), vacuolar membrane, no gene assigned. model.S(1658,2944) curated (PR #222)
- H2O + 1,2-diacylglycerol 3-diphosphate (1-18:1, 2-16:1) -> phosphate + phosphatidate (1-18:1, 2-16:1) + 2 H+ in the vacuolar membrane. DGPP phosphatase (1-18:1, 2-16:1), vacuolar membrane (EC 3.1.3.4, 3.1.3.81), encoded by DPP1. PMID 22345606. model.S(1658,1901) curated (PR #222)
- phosphatidate (1-18:1, 2-16:1) + H+ + ATP <-> ADP + 1,2-diacylglycerol 3-diphosphate (1-18:1, 2-16:1) in the vacuolar membrane. PA kinase (1-18:1, 2-16:1), vacuolar membrane, no gene assigned. model.S(1658,2945) curated (PR #222)
- H2O + 1,2-diacylglycerol 3-diphosphate (1-16:0, 2-18:1) -> phosphate + phosphatidate (1-16:0, 2-18:1) + 2 H+ in the vacuolar membrane. DGPP phosphatase (1-16:0, 2-18:1), vacuolar membrane (EC 3.1.3.4, 3.1.3.81), encoded by DPP1. PMID 22345606. model.S(1658,1902) curated (PR #222)
- phosphatidate (1-16:0, 2-18:1) + H+ + ATP <-> ADP + 1,2-diacylglycerol 3-diphosphate (1-16:0, 2-18:1) in the vacuolar membrane. PA kinase (1-16:0, 2-18:1), vacuolar membrane, no gene assigned. model.S(1658,2946) curated (PR #222)
- H2O + 1,2-diacylglycerol 3-diphosphate (1-16:1, 2-18:1) -> phosphate + phosphatidate (1-16:1, 2-18:1) + 2 H+ in the vacuolar membrane. DGPP phosphatase (1-16:1, 2-18:1), vacuolar membrane (EC 3.1.3.4, 3.1.3.81), encoded by DPP1. PMID 22345606. model.S(1658,1903) curated (PR #222)
- phosphatidate (1-16:1, 2-18:1) + H+ + ATP <-> ADP + 1,2-diacylglycerol 3-diphosphate (1-16:1, 2-18:1) in the vacuolar membrane. PA kinase (1-16:1, 2-18:1), vacuolar membrane, no gene assigned. model.S(1658,2947) curated (PR #222)
- H2O + 1,2-diacylglycerol 3-diphosphate (1-18:0, 2-18:1) -> phosphate + phosphatidate (1-18:0, 2-18:1) + 2 H+ in the vacuolar membrane. DGPP phosphatase (1-18:0, 2-18:1), vacuolar membrane (EC 3.1.3.4, 3.1.3.81), encoded by DPP1. PMID 22345606. model.S(1658,1904) curated (PR #222)
- phosphatidate (1-18:0, 2-18:1) + H+ + ATP <-> ADP + 1,2-diacylglycerol 3-diphosphate (1-18:0, 2-18:1) in the vacuolar membrane. PA kinase (1-18:0, 2-18:1), vacuolar membrane, no gene assigned. model.S(1658,2948) curated (PR #222)
- H2O + 1,2-diacylglycerol 3-diphosphate (1-18:1, 2-18:1) -> phosphate + phosphatidate (1-18:1, 2-18:1) + 2 H+ in the vacuolar membrane. DGPP phosphatase (1-18:1, 2-18:1), vacuolar membrane (EC 3.1.3.4, 3.1.3.81), encoded by DPP1. PMID 22345606. model.S(1658,1905) curated (PR #222)
- phosphatidate (1-18:1, 2-18:1) + H+ + ATP <-> ADP + 1,2-diacylglycerol 3-diphosphate (1-18:1, 2-18:1) in the vacuolar membrane. PA kinase (1-18:1, 2-18:1), vacuolar membrane, no gene assigned. model.S(1658,2949) curated (PR #222)